Citric Acid Cycle in an organism or community that the file does not name
Subsystem of P1_B4 (Mvgnu/glyclact), a genome-scale metabolic model of an organism or community that the file does not name. It holds 13 reactions and 17 genes.
The model file names no subsystems; reactions are grouped by the subsystem or pathway that their identifiers have in BiGG, VMH, KEGG or MetaCyc, so a group may be only a fragment of its pathway.

reaction | equation | compartment | EC | gene rule | PMID
FRD3: Fumarate reductase | 2-Demethylmenaquinol 8 + Fumarate -> 2-Demethylmenaquinone 8 + Succinate | cytosol | 1.3.99.1 | - | -
SUCOAS: Succinyl-CoA synthetase (ADP-forming) | ATP + CoA + Succinate <-> ADP + Phosphate + Succinyl-CoA | cytosol | 6.2.1.5 | PKLBCIOL_00925 and PKLBCIOL_00926 | -
FUM: Fumarase | Fumarate + H2O <-> L-Malate | cytosol | 4.2.1.2 | PKLBCIOL_01498 or PKLBCIOL_04744 | -
MDH: Malate dehydrogenase | L-Malate + NAD+ <-> H+ + NADH + Oxaloacetate | cytosol | 1.1.1.299, 1.1.1.37 | PKLBCIOL_02289 or PKLBCIOL_04327 | -
CS: Citrate synthase | Acetyl-CoA + H2O + Oxaloacetate -> Citrate + CoA + H+ | cytosol | 2.3.3.1, 2.3.3.16, 2.3.3.3 | PKLBCIOL_02287 | -
ACONT: Aconitate hydratase | Citrate <-> Isocitrate | cytosol | 4.2.1.3 | PKLBCIOL_02794 | -
ACONTb: Aconitase (half-reaction B, Isocitrate hydro-lyase) | Cis-Aconitate + H2O <-> Isocitrate | cytosol | 4.2.1.3 | PKLBCIOL_02794 | -
ICDHyr: Isocitrate dehydrogenase (NADP) | Isocitrate + NADP+ <-> 2-Oxoglutarate + CO2 + NADPH | cytosol | 1.1.1.42 | PKLBCIOL_02288 | -
AKGDH: 2-Oxogluterate dehydrogenase | 2-Oxoglutarate + CoA + NAD+ -> CO2 + NADH + Succinyl-CoA | cytosol | 1.2.1.52, 1.2.4.2, 1.8.1.4, 2.3.1.61 | PKLBCIOL_04465 or (PKLBCIOL_00773 and PKLBCIOL_03174 and PKLBCIOL_03175) | -
KGD2: MNXR84838 | 2-Oxoglutarate + CoA + 2 Oxidized ferredoxin -> CO2 + 2 Reduced ferredoxin + H+ + Succinyl-CoA | cytosol | - | - | -
OXGDC: 2 oxoglutarate decarboxylase | 2-Oxoglutarate + H+ -> CO2 + Succinic semialdehyde | cytosol | 4.1.1.71 | PKLBCIOL_05072 | -
ACONTa: Aconitase (half-reaction A, Citrate hydro-lyase) | Citrate <-> Cis-Aconitate + H2O | cytosol | 4.2.1.3 | PKLBCIOL_02794 | -
SUCD1: Succinate dehydrogenase | FADH2 + Fumarate -> FAD + Succinate | cytosol | 1.3.5.1 | PKLBCIOL_02368 and PKLBCIOL_02369 and PKLBCIOL_02370 | -

Genes: PKLBCIOL_02794, PKLBCIOL_04465, PKLBCIOL_00773, PKLBCIOL_03174, PKLBCIOL_03175, PKLBCIOL_02287, PKLBCIOL_01498, PKLBCIOL_04744, PKLBCIOL_02288, PKLBCIOL_02289, PKLBCIOL_04327, PKLBCIOL_05072, PKLBCIOL_02368, PKLBCIOL_02369, PKLBCIOL_02370, PKLBCIOL_00925, PKLBCIOL_00926